One subsystem of Path2Models BMID000000140682, a genome-scale metabolic model of Zygosaccharomyces rouxii (strain ATCC 2623 / CBS 732 / NBRC 1130 / NCYC 568 / NRRL Y-229): 13 reactions and 10 genes.
The model assigns no subsystems; reactions are grouped by the KEGG pathway of their KEGG reaction, so a group may be only a fragment of its pathway. Arrows are two-way because the pipeline did not curate directions.

- FAD + (6Z,9Z,12Z,15Z,18Z)-Tetracosapentaenoyl-CoA <-> FADH2 + (2E,6Z,9Z,12Z,15Z,18Z)-Tetracosahexa-2,6,9,12,15,18-enoyl-CoA in the intracellular. R07950 (EC 1.3.3.6), encoded by ZYRO0E08338g.
- H(+) + malonyl-CoA(5-) + palmitoyl-CoA <-> CoA + CO(2) + 3-oxooctadecanoyl-CoA(4-) in the intracellular. R07758 (EC 2.3.1.199), encoded by ZYRO0B07458g or ZYRO0C17842g.
- H(+) + 3-oxooctadecanoyl-CoA(4-) + NADPH <-> 3-hydroxyoctadecanoyl-CoA(4-) + NADP(+) in the intracellular. R07759 (EC 1.1.1.-, 1.1.1.211, 1.1.1.330), encoded by ZYRO0F08756g.
- H2O + trans-2-octadecenoyl-CoA(4-) <-> 3-hydroxyoctadecanoyl-CoA(4-) in the intracellular. R07760 (EC 4.2.1.-, 4.2.1.134, 4.2.1.17, 4.2.1.74), encoded by ZYRO0G15334g.
- H(+) + 3-Oxostearoyl-[acp] + NADPH <-> 3-Hydroxyoctadecanoyl-[acp] + NADP(+) in the intracellular. R07763 (EC 1.1.1.100), encoded by ZYRO0F08756g.
- H2O + (2E)-Octadecenoyl-[acp] <-> 3-Hydroxyoctadecanoyl-[acp] in the intracellular. R07764 (EC 4.2.1.134), encoded by ZYRO0G15334g.
- H(+) + NADPH + trans-2-octadecenoyl-CoA(4-) <-> stearoyl-CoA(4-) + NADP(+) in the intracellular. R07761 (EC 1.3.1.-, 1.3.1.38), encoded by ZYRO0A05038g.
- 2 H(+) + 2 ferrocytochrome b5 + stearoyl-CoA(4-) + dioxygen <-> 2 ferricytochrome b5 + 2 H2O + oleoyl-CoA(4-) in the intracellular. steroyl-CoA,hydrogen-donor:oxygen oxidoreductase (EC 1.14.19.1), encoded by ZYRO0C05016g.
- CO(2) + 3-Oxostearoyl-[acp] + holo-[acyl-carrier protein] <-> carboxyacetyl-[acyl-carrier protein] + palmitoyl-[acyl-carrier protein] in the intracellular. R07762 (EC 2.3.1.179, 2.3.1.199, 2.3.1.41), encoded by ZYRO0C08162g or ZYRO0B07458g or ZYRO0C17842g.
- H(+) + NADH(2-) + (2E)-Octadecenoyl-[acp] <-> Octadecanoyl-[acyl-carrier protein] + NAD(+) in the intracellular. R07765 (EC 1.3.1.93), encoded by ZYRO0A05038g.
- Oleoyl-[acyl-carrier protein] + 2 H2O + an oxidized electron acceptor <-> Octadecanoyl-[acyl-carrier protein] + AH2 + dioxygen in the intracellular. Acyl-[acyl-carrier-protein],hydrogen-donor:oxygen oxidoreductase (EC 1.14.19.2), encoded by ZYRO0C05016g.
- FAD + (6Z,9Z,12Z,15Z,18Z,21Z)-Tetracosahexaenoyl-CoA <-> FADH2 + (2E,6Z,9Z,12Z,15Z,18Z,21Z)-Tetracosahepta-2,6,9,12,15,18,21-enoyl- CoA in the intracellular. R07934 (EC 1.3.3.6), encoded by ZYRO0E08338g.
- H2O + palmitoyl-CoA <-> H(+) + palmitate + CoA in the intracellular. Palmitoyl-CoA hydrolase (EC 3.1.2.2, 3.1.2.22), encoded by ZYRO0D15246g or ZYRO0F12694g.

Genes: ZYRO0C08162g, ZYRO0B07458g, ZYRO0C17842g, ZYRO0E08338g, ZYRO0F08756g, ZYRO0G15334g, ZYRO0A05038g, ZYRO0C05016g, ZYRO0D15246g, ZYRO0F12694g

Subsystem: Biosynthesis of unsaturated fatty acids